Organism: Bos taurus
Category: Metabolite Pathway / Metabolic
Propagated by homology from SMP0017075

Description
A triglyceride (TG, triacylglycerol, TAG, or triacylglyceride) is an ester derived from glycerol and three fatty acids. Triglycerides are the main constituents of body fat in humans and other animals, as well as vegetable fat. They are also present in the blood to enable the bidirectional transference of adipose fat and blood glucose from the liver, and are a major component of human skin oils. (Wikipedia) De novo biosynthesis of triglycerides is also known as the phosphatidic acid pathway, and it is mainly associated with the liver and adipose tissue. All membrane-localized enzymes are coloured dark green in the image. First, dihydroxyacetone phosphate (or glycerone phosphate) from glycolysis is used by the cytosolic enzyme glycerol-3-phosphate dehydrogenase [NAD(+)] to synthesize sn-glycerol 3-phosphate. Second, the mitochondrial outer membrane enzyme glycerol-3-phosphate acyltransferase esterifies an acyl-group to the sn-1 position of sn-glycerol 3-phosphate to form 1-acyl-sn-glycerol 3-phosphate (lysophosphatidic acid or LPA). The next three steps are localized to the endoplasmic reticulum membrane. The enzyme 1-acyl-sn-glycerol-3-phosphate acyltransferase converts LPA into phosphatidic acid (1,2-diacyl-sn-glycerol 3-phosphate) by esterifying an acyl-group to the sn-2 position of the glycerol backbone. Next, magnesium-dependent phosphatidate phosphatase catalyzes the conversion of phosphatidic acid into diacylglycerol. Last, the enzyme diacylglycerol O-acyltransferase synthesizes triacylglycerol from diacylglycerol and a fatty acyl-CoA.

Proteins
Glycerol-3-phosphate dehydrogenase [NAD(+)], cytoplasmic (GPD1, Q5EA88)

Metabolites
Coenzyme A; DG(15:0/24:0/0:0); Dihydroxyacetone phosphate; Glycerol 3-phosphate; Hydrogen Ion; LysoPA(15:0/0:0); NAD; NADH; PA(15:0/24:0); Pentadecanoyl-CoA; Phosphate; Tetracosanoyl-CoA  ; TG(15:0/24:0/15:0); Water

Reactions among these elements
1. Dihydroxyacetone phosphate + NADH => Glycerol 3-phosphate + NAD; catalysed by Glycerol-3-phosphate dehydrogenase [NAD(+)], cytoplasmic (GPD1)
2. Pentadecanoyl-CoA + Glycerol 3-phosphate => Coenzyme A + LysoPA(15:0/0:0); catalysed by Glycerol-3-phosphate acyltransferase (GNPAT), glycerol-3-phosphate acyltransferase
3. LysoPA(15:0/0:0) + Tetracosanoyl-CoA   => Coenzyme A + PA(15:0/24:0); catalysed by 1-Acyl-sn-glycerol-3-phosphate acyltransferase (AGPAT1)
4. PA(15:0/24:0) + Water => DG(15:0/24:0/0:0) + Phosphate; catalysed by Phosphatidate phosphatase
5. DG(15:0/24:0/0:0) + Pentadecanoyl-CoA => TG(15:0/24:0/15:0) + Coenzyme A; catalysed by Diacylglycerol O-acyltransferase

References
PMID 16305752, PMID 16276094, PMID 11860120, PMID 19393038, PMID 11827942, PMID 12077321

Pathway: De Novo Triacylglycerol Biosynthesis TG(15:0/24:0/15:0) (SMP0151478)